Porphyrin and chlorophyll metabolism in Carnobacterium maltaromaticum
Subsystem of Carnobacterium_maltaromaticum_S44_bc39_testmultiplegenomes (TheMEMOLab/SalmonMicrobialGenomeAtlas_SMGA), a genome-scale metabolic model of Carnobacterium maltaromaticum. It holds 18 reactions and 6 genes.
The model file names no subsystems; reactions are grouped by the subsystem or pathway that their identifiers have in BiGG, VMH, KEGG or MetaCyc, so a group may be only a fragment of its pathway.

- 2 5-Amino-4-oxopentanoate -> 2 H2O + H+ + Porphobilinogen in the cytosol. 5 aminolevulinate hydro lyase adding 5 aminolevulinate and cyclizing porphobilinogen forming (EC 4.2.1.24), encoded by unknown gene.
- H2O + 4 Porphobilinogen -> 4 Ammonium + Hydroxymethylbilane in the cytosol. porphobilinogen 4 2 carboxyethyl 3 carboxymethylpyrrol 2 ylmethyltransferase hydrolysing (EC 2.5.1.61, 4.3.1.8), encoded by unknown gene.
- Hydroxymethylbilane -> H2O + Uroporphyrinogen III in the cytosol. Hydroxymethylbilane hydro lyasecyclizing (EC 4.2.1.75), encoded by unknown gene.
- 2 S-Adenosyl-L-methionine + Uroporphyrinogen III -> H+ + 2 S-Adenosyl-L-homocysteine + Dihydrosirohydrochlorin in the cytosol. S adenosyl L methionine uroporphyrin III C methyltransferase (EC 2.1.1.107), encoded by unknown gene.
- Nicotinamide adenine dinucleotide + Dihydrosirohydrochlorin -> 2 H+ + Nicotinamide adenine dinucleotide - reduced + Sirohydrochlorin in the cytosol. S Adenosyl L methionine uroporphyrin III C methyltransferase (EC 1.3.1.76), encoded by unknown gene.
- Fe2+ + Sirohydrochlorin -> 2 H+ + Siroheme in the cytosol. S Adenosyl L methionine uroporphyrin III C methyltransferase (EC 4.99.1.4), encoded by unknown gene.
- ATP + Cob(I)alamin -> Inorganic triphosphate + Adenosylcobalamin in the cytosol. ATP cobIalamin Co beta adenosyltransferase (EC 2.5.1.17), encoded by Carnobacterium_maltaromaticum_S44_bc39__testmultiplegenomes.RAST.CDS.556 or Carnobacterium_maltaromaticum_S44_bc39__testmultiplegenomes.RAST.CDS.537.
- 5-Amino-4-oxopentanoate <-> L-Glutamate 1-semialdehyde in the cytosol. S 4 Amino 5 oxopentanoate 4 5 aminomutase (EC 5.4.3.8), encoded by Carnobacterium_maltaromaticum_S44_bc39__testmultiplegenomes.RAST.CDS.2338 or Carnobacterium_maltaromaticum_S44_bc39__testmultiplegenomes.RAST.CDS.2848.
- 3 O2 + 2 Protoporphyrinogen IX -> 6 H2O + 2 Protoporphyrin in the cytosol. protoporphyrinogen IX oxygen oxidoreductase (EC 1.3.3.4), encoded by Carnobacterium_maltaromaticum_S44_bc39__testmultiplegenomes.RAST.CDS.2691.
- Fe2+ + Protoporphyrin <-> 2 H+ + Protoheme in the cytosol. protoheme ferro lyase protoporphyrin forming (EC 4.99.1.1), encoded by Carnobacterium_maltaromaticum_S44_bc39__testmultiplegenomes.RAST.CDS.903.
- 3 O2 + Protoporphyrinogen IX <-> 3 Hydrogen peroxide + Protoporphyrin in the cytosol. protoporphyrinogen oxidase (EC 1.3.3.4), encoded by Carnobacterium_maltaromaticum_S44_bc39__testmultiplegenomes.RAST.CDS.2691.
- Nicotinate D-ribonucleotide + 5,6-Dimethylbenzimidazole -> H+ + Nicotinate + N1-(5-Phospho-alpha-D-ribosyl)-5,6-dimethylbenzimidazole in the cytosol. Nicotinate nucleotide dimethylbenzimidazole phospho D ribosyltransferase (EC 2.4.2.21), encoded by unknown gene.
- H2O + N1-(5-Phospho-alpha-D-ribosyl)-5,6-dimethylbenzimidazole -> Phosphate + N1-(alpha-D-ribosyl)-5,6-dimethylbenzimidazole in the cytosol. R04594 (EC 3.1.3.73), encoded by unknown gene.
- N1-(alpha-D-ribosyl)-5,6-dimethylbenzimidazole + Adenosine-GDP-cobinamide -> H+ + GMP + Adenosylcobalamin in the cytosol. R05223 (EC 2.7.8.26), encoded by unknown gene.
- ATP + H+ + Cob(I)yrinate a,c diamide -> Inorganic triphosphate + Adenosyl cobyrinate diamide in the cytosol. ATP cobIyrinic acid a c diamide Cobeta adenosyltransferase (EC 2.5.1.17), encoded by Carnobacterium_maltaromaticum_S44_bc39__testmultiplegenomes.RAST.CDS.537 or Carnobacterium_maltaromaticum_S44_bc39__testmultiplegenomes.RAST.CDS.556.
- ATP + H+ + Cobinamide -> Inorganic triphosphate + Adenosyl cobinamide in the cytosol. ATP cobinamide Cobeta adenosyltransferase (EC 2.5.1.17), encoded by (Carnobacterium_maltaromaticum_S44_bc39__testmultiplegenomes.RAST.CDS.556 or Carnobacterium_maltaromaticum_S44_bc39__testmultiplegenomes.RAST.CDS.537) or (Carnobacterium_maltaromaticum_S44_bc39__testmultiplegenomes.RAST.CDS.556 or Carnobacterium_maltaromaticum_S44_bc39__testmultiplegenomes.RAST.CDS.537).
- ATP + Adenosyl cobinamide -> ADP + H+ + Adenosyl cobinamide phosphate in the cytosol. R05221 (EC 2.7.1.156), encoded by unknown gene.
- GTP + Adenosyl cobinamide phosphate -> H+ + Diphosphate + Adenosine-GDP-cobinamide in the cytosol. R05222 (EC 2.7.7.62), encoded by unknown gene.

Genes: Carnobacterium_maltaromaticum_S44_bc39__testmultiplegenomes.RAST.CDS.903, Carnobacterium_maltaromaticum_S44_bc39__testmultiplegenomes.RAST.CDS.556, Carnobacterium_maltaromaticum_S44_bc39__testmultiplegenomes.RAST.CDS.537, Carnobacterium_maltaromaticum_S44_bc39__testmultiplegenomes.RAST.CDS.2338, Carnobacterium_maltaromaticum_S44_bc39__testmultiplegenomes.RAST.CDS.2848, Carnobacterium_maltaromaticum_S44_bc39__testmultiplegenomes.RAST.CDS.2691